Citrate cycle (TCA cycle) in Dehalococcoides sp. (strain CBDB1)
Subsystem of Path2Models BMID000000140741, a genome-scale metabolic model of Dehalococcoides sp. (strain CBDB1). It holds 14 reactions and 20 genes.
The model assigns no subsystems; reactions are grouped by the KEGG pathway of their KEGG reaction, so a group may be only a fragment of its pathway. Arrows are two-way because the pipeline did not curate directions.

- H2O + fumarate(2-) <-> (S)-malate in the intracellular. (S)-malate hydro-lyase (fumarate-forming) (EC 4.2.1.2), encoded by cbdb_A411 or cbdb_A413 or MetaCyc_GJXW_348_MONOMER or MetaCyc_GJXW_347_MONOMER.
- H(+) + NADH(2-) + oxaloacetate <-> NAD(+) + (S)-malate in the intracellular. (S)-malate:NAD+ oxidoreductase (EC 1.1.1.299, 1.1.1.37, 1.1.1.38), encoded by cbdb_A409 or MetaCyc_GJXW_345_MONOMER.
- NAD(+) + isocitrate(3-) <-> NADH(2-) + CO(2) + 2-oxoglutarate in the intracellular. Isocitrate:NAD+ oxidoreductase (decarboxylating) (EC 1.1.1.286, 1.1.1.41), encoded by cbdb_A408.
- H(+) + oxalatosuccinate(3-) <-> CO(2) + 2-oxoglutarate in the intracellular. oxalosuccinate carboxy-lyase (2-oxoglutarate-forming) (EC 1.1.1.41, 1.1.1.42, 4.1.1.-), encoded by cbdb_A408 or MetaCyc_GJXW_344_MONOMER.
- H(+) + CO(2) + reduced ferredoxin + acetyl-CoA(4-) <-> CoA + oxidized ferredoxin + pyruvate in the intracellular. pyruvate:ferredoxin 2-oxidoreductase (CoA-acetylating) (EC 1.2.7.-, 1.2.7.1), encoded by cbdb_A680 or cbdb_A681 or cbdb_A682 or cbdb_B16 or MetaCyc_GJXW_576_MONOMER or MetaCyc_GJXW_577_MONOMER or MetaCyc_GJXW_578_MONOMER or MetaCyc_GJXW_579_MONOMER.
- pyruvate + ATP + bicarbonate <-> H(+) + oxaloacetate + ADP + phosphate in the intracellular. Pyruvate:carbon-dioxide ligase (ADP-forming) (EC 6.4.1.1), encoded by cbdb_A139 or MetaCyc_GJXW_120_MONOMER.
- H2O + acetyl-CoA(4-) + oxaloacetate <-> H(+) + CoA + citrate in the intracellular. acetyl-CoA:oxaloacetate C-acetyltransferase (thioester-hydrolysing) (EC 2.3.3.1, 2.3.3.3, 4.1.3.7), no gene assigned.
- H2O + cis-aconitate(3-) <-> citrate in the intracellular. citrate hydro-lyase (cis-aconitate-forming) (EC 4.2.1.3, 4.2.1.4), no gene assigned.
- CO(2) + ADP + phosphoenolpyruvate <-> ATP + oxaloacetate in the intracellular. ATP:oxaloacetate carboxy-lyase (transphosphorylating;phosphoenolpyruvate-forming) (EC 4.1.1.49), no gene assigned.
- H(+) + H(+) + pyruvate + Thiamine diphosphate <-> CO(2) + 2-Hydroxyethyl-ThPP in the intracellular. pyruvate:thiamin diphosphate acetaldehydetransferase (decarboxylating) (EC 1.2.4.1, 2.2.1.6, 4.1.1.1), encoded by cbdb_A812 or cbdb_A813 or cbdb_A680 or cbdb_A681 or cbdb_A682 or cbdb_B16.
- H(+) + [Dihydrolipoyllysine-residue acetyltransferase] S-acetyldihydrolipoyllysine + Thiamine diphosphate <-> 2-Hydroxyethyl-ThPP + Enzyme N6-(lipoyl)lysine in the intracellular. R03270 (EC 1.2.4.1), encoded by cbdb_A680 or cbdb_A681 or cbdb_A682 or cbdb_B16.
- H(+) + NADH(2-) + Enzyme N6-(lipoyl)lysine <-> dihydrolipoylprotein + NAD(+) in the intracellular. enzyme N6-(dihydrolipoyl)lysine:NAD+ oxidoreductase (EC 1.8.1.4), encoded by cbdb_A680 or cbdb_A681 or cbdb_A682 or cbdb_B16.
- dihydrolipoylprotein + acetyl-CoA(4-) <-> CoA + [Dihydrolipoyllysine-residue acetyltransferase] S-acetyldihydrolipoyllysine in the intracellular. acetyl-CoA:enzyme N6-(dihydrolipoyl)lysine S-acetyltransferase (EC 2.3.1.12), encoded by cbdb_A680 or cbdb_A681 or cbdb_A682 or cbdb_B16.
- H(+) + oxalatosuccinate(3-) + NADPH <-> NADP(+) + isocitrate(3-) in the intracellular. Isocitrate:NADP+ oxidoreductase (EC 1.1.1.42), encoded by cbdb_A408.